One subsystem of Path2Models BMID000000141417, a genome-scale metabolic model of Chlorobium chlorochromatii (strain CaD3): 24 reactions and 35 genes.
The model assigns no subsystems; reactions are grouped by the KEGG pathway of their KEGG reaction, so a group may be only a fragment of its pathway. Arrows are two-way because the pipeline did not curate directions.

- H2O + L-cystathionine dizwitterion ⇌ homocysteine zwitterion + L-serine in the intracellular. L-serine hydro-lyase (adding homocysteine; L-cystathionine-forming) (EC 4.2.1.22), encoded by Cag_1634.
- homocysteine zwitterion + betaine ⇌ N,N-dimethylglycine zwitterion + L-methionine zwitterion in the intracellular. Trimethylaminoacetate:L-homosysteine S-methyltransferase (EC 2.1.1.5), encoded by Cag_1692.
- H2O + O-phospho-L-serine ⇌ L-serine + phosphate in the intracellular. O-phospho-L-serine phosphohydrolase (EC 3.1.3.2, 3.1.3.26, 3.1.3.3, 3.1.3.8), encoded by Cag_0409 or MetaCyc_GHBW_418_MONOMER.
- (6R)-5,10-methylenetetrahydrofolate + H2O + glycine ⇌ L-serine + (6S)-5,6,7,8-tetrahydrofolate in the intracellular. 5,10-Methylenetetrahydrofolate:glycine hydroxymethyltransferase (EC 2.1.2.1), encoded by Cag_1789 or Cag_1656 or MetaCyc_GHBW_1804_MONOMER.
- H(+) + CMP + 3-sn-phosphatidyl-L-serine ⇌ a CDP-diacylglycerol + L-serine in the intracellular. CDP-diacylglycerol:L-serine 3-phosphatidyltransferase (EC 2.7.8.8), encoded by Cag_0939 or MetaCyc_GHBW_949_MONOMER.
- H2O + D-glyceraldehyde 3-phosphate + L-tryptophan zwitterion ⇌ L-serine + (1S,2R)-1-C-(indol-3-yl)glycerol 3-phosphate(2-) in the intracellular. L-serine hydro-lyase [adding 1-C-(indol-3-yl)glycerol 3-phosphate; L-tryptophan and glyceraldehyde-3-phosphate-forming] (EC 4.2.1.20), encoded by Cag_0451 or Cag_1297 or Cag_1315 or MetaCyc_GHBW_460_MONOMER or MetaCyc_GHBW_1312_MONOMER or MetaCyc_GHBW_1330_MONOMER.
- H2O + L-cysteine zwitterion ⇌ H(+) + L-serine + hydrogen sulfide in the intracellular. L-serine hydro-lyase (adding hydrogen sulfide, L-cysteine-forming) (EC 4.2.1.22, 4.4.1.1), encoded by Cag_1634.
- L-serine + glyoxylate ⇌ glycine + 3-hydroxypyruvate in the intracellular. L-Serine:glyoxylate aminotransferase (EC 2.6.1.45), encoded by Cag_1789 or MetaCyc_GHBW_112_MONOMER.
- CO(2) + S(8)-aminomethyldihydrolipoylprotein ⇌ glycine + lipoylprotein in the intracellular. glycine:lipoylprotein oxidoreductase (decarboxylating and acceptor-aminomethylating) (EC 1.4.4.2), encoded by Cag_1658 or Cag_1733.
- H(+) + CoA + L-2-amino-3-oxobutanoate ⇌ acetyl-CoA(4-) + glycine in the intracellular. Acetyl-CoA:glycine C-acetyltransferase (EC 2.3.1.29, 2.3.1.37), encoded by MetaCyc_GHBW_81_MONOMER.
- H(+) + NADH(2-) + lipoylprotein ⇌ dihydrolipoylprotein + NAD(+) in the intracellular. dihydrolipoylprotein:NAD+ oxidoreductase (EC 1.8.1.4), encoded by Cag_1276.
- NH4(+) + dihydrolipoylprotein + (6R)-5,10-methylenetetrahydrofolate ⇌ (6S)-5,6,7,8-tetrahydrofolate + S(8)-aminomethyldihydrolipoylprotein in the intracellular. S-aminomethyldihydrolipoylprotein:(6S)-tetrahydrofolate aminomethyltransferase (ammonia-forming) (EC 2.1.2.10), encoded by Cag_1656 or Cag_1789.
- H(+) + NADH(2-) + 3-phospho-hydroxypyruvate ⇌ 3-phospho-D-glycerate + NAD(+) in the intracellular. 3-Phospho-D-glycerate:NAD+ 2-oxidoreductase (EC 1.1.1.95), encoded by Cag_1377 or MetaCyc_GHBW_1390_MONOMER.
- 3-phospho-D-glycerate ⇌ 2-phospho-D-glycerate in the intracellular. 2-Phospho-D-glycerate 2,3-phosphomutase (EC 5.4.2.1, 5.4.2.4), encoded by Cag_0187 or MetaCyc_GHBW_195_MONOMER.
- H(+) + NADH(2-) + L-aspartate 4-semialdehyde ⇌ L-homoserine zwitterion + NAD(+) in the intracellular. L-Homoserine:NAD+ oxidoreductase (EC 1.1.1.3), encoded by Cag_0142.
- H(+) + O-phosphonato-L-homoserine(2-) + ADP ⇌ ATP + L-homoserine zwitterion in the intracellular. ATP:L-homoserine O-phosphotransferase (EC 2.7.1.39), encoded by Cag_0139 or MetaCyc_GHBW_145_MONOMER.
- H(+) + L-aspartate 4-semialdehyde + NADPH ⇌ L-homoserine zwitterion + NADP(+) in the intracellular. L-homoserine:NADP+ oxidoreductase (EC 1.1.1.3), encoded by Cag_0142 or MetaCyc_GHBW_148_MONOMER.
- H(+) + 4-phosphonato-L-aspartic acid(2-) + NADPH ⇌ L-aspartate 4-semialdehyde + NADP(+) + phosphate in the intracellular. L-Aspartate-4-semialdehyde:NADP+ oxidoreductase (phosphorylating) (EC 1.2.1.11), encoded by Cag_0282 or MetaCyc_GHBW_288_MONOMER.
- 2 H(+) + NADH(2-) + L-2-amino-3-oxobutanoate ⇌ L-threonine zwitterion + NAD(+) in the intracellular. L-threonine:NAD+ oxidoreductase (EC 1.1.1.103), encoded by MetaCyc_GHBW_410_MONOMER.
- O-phosphonato-L-homoserine(2-) + H2O ⇌ L-threonine zwitterion + phosphate in the intracellular. O-phospho-L-homoserine phosphate-lyase (adding water;L-threonine-forming) (EC 4.2.3.1, 4.2.99.2), encoded by Cag_0138 or MetaCyc_GHBW_144_MONOMER.
- NH4(+) + 2-oxobutanoate ⇌ L-threonine zwitterion in the intracellular. L-threonine ammonia-lyase (2-oxobutanoate-forming) (EC 4.3.1.19), no gene assigned.
- ATP + L-aspartate(1-) ⇌ 4-phosphonato-L-aspartic acid(2-) + ADP in the intracellular. ATP:L-aspartate 4-phosphotransferase (EC 2.7.2.4), encoded by Cag_0142 or Cag_2023 or MetaCyc_GHBW_2037_MONOMER.
- NH4(+) + hydrogen peroxide + methylglyoxal ⇌ ammonioacetone + H2O + dioxygen in the intracellular. aminoacetone:oxygen oxidoreductase(deaminating) (EC 1.4.3.21, 1.4.3.4), no gene assigned.
- 2-oxoglutarate + O-phospho-L-serine ⇌ 3-phospho-hydroxypyruvate + L-glutamate in the intracellular. 3-Phosphoserine:2-oxoglutarate aminotransferase (EC 2.6.1.52), no gene assigned.

Subsystem: Glycine, serine and threonine metabolism